A KEGG organism pathway
Organism: Campylobacter jejuni subsp. jejuni 00-6200 (Prokaryotes > Bacteria > Campylobacterota > Campylobacter)
Derived from the reference map by orthology, which does not show that the pathway is active here.

## Reaction sequence 1
1) L-Glutamate => L-Glutamyl 5-phosphate. ATP + L-Glutamate <=> ADP + L-Glutamyl 5-phosphate (R00239, EC 2.7.2.11). Catalysed by glutamate 5-kinase: PJ18_00495.
2) L-Glutamyl 5-phosphate => L-Glutamate 5-semialdehyde. L-Glutamate 5-semialdehyde + Orthophosphate + NADP+ <=> L-Glutamyl 5-phosphate + NADPH + H+ (R03313, EC 1.2.1.41). Catalysed by glutamate-5-semialdehyde dehydrogenase: PJ18_02775.
3) L-Glutamate 5-semialdehyde <=> (S)-1-Pyrroline-5-carboxylate. L-Glutamate 5-semialdehyde <=> (S)-1-Pyrroline-5-carboxylate + H2O (R03314). Non-enzymatic.
4) (S)-1-Pyrroline-5-carboxylate <=> L-Proline. L-Proline + NADP+ <=> (S)-1-Pyrroline-5-carboxylate + NADPH + H+ (R01251, EC 1.5.1.2). Catalysed by pyrroline-5-carboxylate reductase: PJ18_05335.

## Reaction sequence 2
1) L-Proline => (S)-1-Pyrroline-5-carboxylate. L-Proline + Quinone <=> (S)-1-Pyrroline-5-carboxylate + Hydroquinone (R01253, EC 1.5.5.2). Catalysed by RHH-type transcriptional regulator, proline utilization regulon repressor / proline dehydrogenase / delta 1-pyrroline-5-carboxylate dehydrogenase: PJ18_07635.
2) (S)-1-Pyrroline-5-carboxylate <=> L-Glutamate 5-semialdehyde. L-Glutamate 5-semialdehyde <=> (S)-1-Pyrroline-5-carboxylate + H2O (R03314). Non-enzymatic.
3) L-Glutamate 5-semialdehyde => L-Glutamate. L-Glutamate 5-semialdehyde + NADP+ + H2O <=> L-Glutamate + NADPH + H+ (R13148, EC 1.2.1.88). Catalysed by RHH-type transcriptional regulator, proline utilization regulon repressor / proline dehydrogenase / delta 1-pyrroline-5-carboxylate dehydrogenase: PJ18_07635.

## Further reactions
* L-Arginine => Agmatine. L-Arginine <=> Agmatine + CO2 (R00566, EC 4.1.1.19). Catalysed by arginine decarboxylase: PJ18_03765.
* (S)-1-Pyrroline-5-carboxylate <=> L-Proline. L-Proline + NAD+ <=> (S)-1-Pyrroline-5-carboxylate + NADH + H+ (R01248, EC 1.5.1.2). Catalysed by pyrroline-5-carboxylate reductase: PJ18_05335.
* Agmatine => N-Carbamoylputrescine. Agmatine + H2O <=> N-Carbamoylputrescine + Ammonia (R01416, EC 3.5.3.12). Catalysed by agmatine deiminase: PJ18_04700.
* N-Carbamoylputrescine => Putrescine. N-Carbamoylputrescine + H2O <=> Putrescine + CO2 + Ammonia (R01152, EC 3.5.1.53). Catalysed by N-carbamoylputrescine amidase: PJ18_04690.
* Spermidine => 4-Aminobutyraldehyde. Spermidine + Oxygen + H2O <=> 1,3-Diaminopropane + 4-Aminobutyraldehyde + Hydrogen peroxide (R01914, EC 1.5.99.6). Catalysed by spermidine dehydrogenase: PJ18_05730.
* Spermidine => 4-Aminobutyraldehyde. Spermidine + Acceptor + H2O <=> 1,3-Diaminopropane + 4-Aminobutyraldehyde + Reduced acceptor (R01915, EC 1.5.99.6). Catalysed by spermidine dehydrogenase: PJ18_05730.
* Agmatine => N1-[(S)-3-amino-3-carboxypropyl]agmatine. N1-[(S)-3-amino-3-carboxypropyl]agmatine + NADP+ + H2O <=> Agmatine + L-Aspartate 4-semialdehyde + NADPH + H+ (R13291, EC 1.5.1.55). Catalysed by carboxyaminopropylagmatine dehydrogenase: PJ18_01125.
* N1-[(S)-3-amino-3-carboxypropyl]agmatine => N1-(3-Aminopropyl)agmatine. N1-[(S)-3-amino-3-carboxypropyl]agmatine <=> N1-(3-Aminopropyl)agmatine + CO2 (R13284, EC 4.1.1.127). Catalysed by carboxyaminopropylagmatine decarboxylase: PJ18_07695.
* L-Glutamate 5-semialdehyde => L-Glutamate. L-Glutamate 5-semialdehyde + NAD+ + H2O <=> L-Glutamate + NADH + H+ (R00245, EC 1.2.1.88). Catalysed by RHH-type transcriptional regulator, proline utilization regulon repressor / proline dehydrogenase / delta 1-pyrroline-5-carboxylate dehydrogenase: PJ18_07635.
* (S)-1-Pyrroline-5-carboxylate => L-Glutamate. (S)-1-Pyrroline-5-carboxylate + NAD+ + 2 H2O <=> L-Glutamate + NADH + H+ (R00707, EC 1.2.1.88). Catalysed by RHH-type transcriptional regulator, proline utilization regulon repressor / proline dehydrogenase / delta 1-pyrroline-5-carboxylate dehydrogenase: PJ18_07635.
* L-1-Pyrroline-3-hydroxy-5-carboxylate => Hydroxyproline. Hydroxyproline + NAD+ <=> L-1-Pyrroline-3-hydroxy-5-carboxylate + NADH + H+ (R03291, EC 1.5.1.2). Catalysed by pyrroline-5-carboxylate reductase: PJ18_05335.
* L-1-Pyrroline-3-hydroxy-5-carboxylate => Hydroxyproline. Hydroxyproline + NADP+ <=> L-1-Pyrroline-3-hydroxy-5-carboxylate + NADPH + H+ (R03293, EC 1.5.1.2). Catalysed by pyrroline-5-carboxylate reductase: PJ18_05335.
* L-4-Hydroxyglutamate semialdehyde => L-erythro-4-Hydroxyglutamate. L-erythro-4-Hydroxyglutamate + NADH + H+ <=> L-4-Hydroxyglutamate semialdehyde + NAD+ + H2O (R05051, EC 1.2.1.88). Catalysed by RHH-type transcriptional regulator, proline utilization regulon repressor / proline dehydrogenase / delta 1-pyrroline-5-carboxylate dehydrogenase: PJ18_07635.
* L-erythro-4-Hydroxyglutamate => (4R)-4-Hydroxy-2-oxoglutarate. L-erythro-4-Hydroxyglutamate + 2-Oxoglutarate <=> (4R)-4-Hydroxy-2-oxoglutarate + L-Glutamate (R05052, EC 2.6.1.1). Catalysed by aspartate aminotransferase: PJ18_03755.
* L-1-Pyrroline-3-hydroxy-5-carboxylate => L-erythro-4-Hydroxyglutamate. L-1-Pyrroline-3-hydroxy-5-carboxylate + NAD+ + 2 H2O <=> L-erythro-4-Hydroxyglutamate + NADH + H+ (R04444, EC 1.2.1.88). Catalysed by RHH-type transcriptional regulator, proline utilization regulon repressor / proline dehydrogenase / delta 1-pyrroline-5-carboxylate dehydrogenase: PJ18_07635.
* L-1-Pyrroline-3-hydroxy-5-carboxylate => L-erythro-4-Hydroxyglutamate. L-1-Pyrroline-3-hydroxy-5-carboxylate + NADP+ + 2 H2O <=> L-erythro-4-Hydroxyglutamate + NADPH + H+ (R04445, EC 1.2.1.88). Catalysed by RHH-type transcriptional regulator, proline utilization regulon repressor / proline dehydrogenase / delta 1-pyrroline-5-carboxylate dehydrogenase: PJ18_07635.

## Compounds on the reference map, across all species
Peptide; S-Adenosyl-L-methionine; Pyruvate; L-Glutamate; Glyoxylate; L-Arginine; L-Ornithine; Urea; Putrescine; L-Proline; Agmatine; Sarcosine; p-Coumaroyl-CoA; Creatine; Spermidine; 4-Aminobutanoate; Feruloyl-CoA; 5-Aminopentanoate; N-Carbamoylputrescine; L-Aspartate 4-semialdehyde; Nitric oxide; 4-Aminobutyraldehyde; Guanidinoacetate; Spermine; D-Proline; Creatinine; Homocarnosine; 1,3-Diaminopropane; 4-Guanidinobutanoate; N-Carbamoylsarcosine; 5-Amino-2-oxopentanoic acid; S-Adenosylmethioninamine; Hydroxyproline; L-Glutamate 5-semialdehyde; N-Acetyl-L-glutamate 5-semialdehyde; Nopaline; Phosphocreatine; N-Methylhydantoin; 4-Guanidinobutanal; N-Acetylputrescine; 4-Acetamidobutanoate; 4-Guanidinobutanamide; Phosphoguanidinoacetate; L-Glutamyl 5-phosphate; N2-Succinyl-L-arginine; Norspermidine; N2-Succinyl-L-ornithine; 1-Pyrroline-2-carboxylate; 5-Guanidino-2-oxopentanoate; (S)-1-Pyrroline-5-carboxylate; Octopine; L-1-Pyrroline-3-hydroxy-5-carboxylate; trans-3-Hydroxy-L-proline; N-Succinyl-L-glutamate; N-Succinyl-L-glutamate 5-semialdehyde; N(omega)-Hydroxyarginine; N4-Acetylaminobutanal; L-4-Hydroxyglutamate semialdehyde; L-Arginine phosphate; (4R)-4-Hydroxy-2-oxoglutarate; L-erythro-4-Hydroxyglutamate; Feruloylputrescine; gamma-L-Glutamylputrescine; gamma-Glutamyl-gamma-aminobutyraldehyde; 4-(L-gamma-Glutamylamino)butanoate; Carboxyspermidine; Carboxynorspermidine; p-Coumaroylputrescine; cis-3-Hydroxy-L-proline; N1-(3-Aminopropyl)agmatine; N1-[(S)-3-amino-3-carboxypropyl]agmatine

The pathway described above: Arginine and proline metabolism - Campylobacter jejuni subsp. jejuni 00-6200
KEGG pathway cjw00330
Class: Metabolism > Amino acid metabolism

## Modules complete in this genome
* Proline biosynthesis, glutamate => proline (M00015)
* Proline degradation, proline => glutamate (M00970)

## Related pathways
* Citrate cycle (TCA cycle); Arginine biosynthesis; Alanine, aspartate and glutamate metabolism; Glycine, serine and threonine metabolism; Cysteine and methionine metabolism; beta-Alanine metabolism; D-Amino acid metabolism; Glutathione metabolism; Glyoxylate and dicarboxylate metabolism; Butanoate metabolism; Pantothenate and CoA biosynthesis
